One subsystem of SRR9220113.asm1 (Gibbons-Lab/2021_microbiome_course_data), a genome-scale metabolic model of an organism or community that the file does not name: 20 reactions and 40 genes.
The model file names no subsystems; reactions are grouped by the subsystem or pathway that their identifiers have in BiGG, VMH, KEGG or MetaCyc, so a group may be only a fragment of its pathway.

1. 3-sulfino-alanine transaminase (irreversible), EC 2.6.1.1
   3-Sulfino-L-alanine + 2-Oxoglutarate + H+ <=> 3-Sulfinopyruvate + L-Glutamate  (cytosol)
   Genes: k141_26_20 or k141_4_28 or k141_94_19
   MetaNetX MNXR94980

2. Alanyl aminopeptidase (cys-gly), EC 3.4.11.1, 3.4.11.2, 3.4.11.23, 3.4.13.-, 3.4.13.18
   Cys Gly + H2O => L-Cysteine + Glycine  (cytosol)
   Genes: k141_167_10 or k141_268_24 or k141_26_24 or k141_322_2 or k141_322_9 or k141_76_9 or (k141_32_33 and k141_76_9)
   Rhea 28783, 28784; KEGG R00899; MetaNetX MNXR95828

3. Cysteine Desulfhydrase, EC 4.4.1.1, 4.4.1.28, 4.4.1.8
   L-Cysteine + H2O => Hydrogen sulfide + Ammonium + Pyruvate  (cytosol)
   Genes: k141_133_20 or k141_144_119 or k141_156_105 or k141_258_2 or k141_294_75 or k141_304_60 or k141_6_43
   Rhea 24931, 24932; KEGG R00782; MetaNetX MNXR96994

4. Cysteine synthase, EC 2.5.1.47, 2.5.1.65
   O-Acetyl-L-serine + Hydrogen sulfide => Acetate + L-Cysteine + H+  (cytosol)
   Genes: k141_320_12 or k141_320_18
   Rhea 14829, 14830; KEGG R00897; MetaNetX MNXR97007

5. Cysteine desulfurase
   L-Cysteine <=> L-Alanine + Sulfur  (cytosol)
   Genes: k141_322_9
   MetaNetX MNXR138195

6. Cysteine transaminase, EC 2.6.1.1, 2.6.1.3
   2-Oxoglutarate + L-Cysteine => L-Glutamate + Mercaptopyruvate  (cytosol)
   Genes: k141_144_103 or k141_254_27 or k141_26_20 or k141_4_28 or k141_94_19
   Rhea 17441, 17442; KEGG R00895, R00896; MetaNetX MNXR96990

7. 3-mercaptopyruvate sulfurtransferase, EC 2.8.1.2
   Hydrogen cyanide + Mercaptopyruvate => H+ + Pyruvate + Thiocyanate  (cytosol)
   Genes: k141_143_68 or k141_37_66
   Rhea 21740, 21741; KEGG R03106; MetaNetX MNXR138585

8. Cysteine synthase, EC 2.5.1.47, 2.5.1.65
   O-Acetyl-L-serine + Hydrogen sulfide => Acetate + L-Cysteine + H+  (cytosol)
   Genes: k141_320_12
   Rhea 14829, 14830; KEGG R00897; MetaNetX MNXR97007

9. ASPA2
   3-Sulfino-L-alanine + 2-Oxoglutarate + H+ => 3-Sulfinopyruvate + L-Glutamate  (cytosol)
   Genes: k141_254_27

10. D-cysteine desulfhydrase, EC 4.4.1.15
   D-Cysteine + H2O => Hydrogen sulfide + Ammonium + Pyruvate  (cytosol)
   Genes: k141_156_105
   Rhea 11268, 11269; KEGG R01874; MetaNetX MNXR96992

11. Sulfate adenyltransferase, EC 2.7.7.4
   ATP + GTP + H2O + Sulfate => Adenosine 5'-phosphosulfate + GDP + Phosphate + Diphosphate  (cytosol)
   Genes: k141_81_98 and k141_81_99
   MetaNetX MNXR104241

12. Adenylyl-sulfate kinase, EC 2.7.1.25
   Adenosine 5'-phosphosulfate + ATP => ADP + H+ + 3'-Phosphoadenylyl sulfate  (cytosol)
   Genes: k141_81_97 or k141_81_98 or (k141_81_98 and k141_81_99)
   Rhea 24152, 24153; KEGG R00509; MetaNetX MNXR95159

13. Phosphoadenylyl-sulfate reductase (thioredoxin), EC 1.8.4.8
   3'-Phosphoadenylyl sulfate + Reduced thioredoxin => 2 H+ + Adenosine 3',5'-bisphosphate + Sulfite + Oxidized thioredoxin  (cytosol)
   Genes: k141_100_16 or k141_254_25 or k141_284_16 or k141_322_63 or k141_81_110 or (k141_100_16 and k141_81_110) or (k141_322_63 and k141_81_110)
   KEGG R02021; MetaNetX MNXR102376

14. 3',5'-bisphosphate nucleotidase, EC 3.1.3.7, 3.1.3.97
   H2O + Adenosine 3',5'-bisphosphate => AMP + Phosphate  (cytosol)
   Genes: k141_28_18 or k141_81_91
   Rhea 10040, 10041; KEGG R00188; MetaNetX MNXR96321

15. Sulfite reductase (NADPH2), EC 1.8.1.2
   5 H+ + 3 Nicotinamide adenine dinucleotide phosphate - reduced + Sulfite => 3 H2O + Hydrogen sulfide + 3 Nicotinamide adenine dinucleotide phosphate  (cytosol)
   Genes: k141_81_111 or k141_81_112 or (k141_81_111 and k141_81_112)
   Rhea 13801, 13802; KEGG R00858; MetaNetX MNXR104650

16. Phosphoadenylyl-sulfate reductase (glutaredoxin), EC 1.8.4.8
   Glutaredoxin (reduced) + 3'-Phosphoadenylyl sulfate => Glutaredoxin (oxidized) + 2 H+ + Adenosine 3',5'-bisphosphate + Sulfite  (cytosol)
   Genes: k141_127_28 or k141_290_53 or k141_294_41 or k141_81_110 or (k141_127_28 and k141_81_110) or (k141_287_81 and k141_81_110) or (k141_290_53 and k141_81_110) or (k141_294_41 and k141_81_110)
   MetaNetX MNXR102377

17. Serine O-acetyltransferase, EC 2.3.1.30
   Acetyl-CoA + L-Serine <=> O-Acetyl-L-serine + Coenzyme A  (cytosol)
   Genes: k141_290_56
   Rhea 24560, 24561; KEGG R00586; MetaNetX MNXR104275

18. Cysteine synthase  Thiosulfate, EC 2.5.1.47, 2.5.1.49, 4.2.99.8
   O-Acetyl-L-serine + Reduced thioredoxin + Thiosulfate => Acetate + L-Cysteine + H+ + Sulfite + Oxidized thioredoxin  (cytosol)
   Genes: k141_320_12 or k141_320_18
   KEGG R04859; MetaNetX MNXR95636

19. O-acetyl-L-serine sulfhydrylase, EC 2.5.1.47
   O-Acetyl-L-serine + Thiosulfate => Acetate + S-Sulfo-L-cysteine  (cytosol)
   Genes: k141_320_12 or k141_320_18 or k141_6_43
   Rhea 30891, 30892; KEGG R03132; MetaNetX MNXR95415

20. S-sulfo-L-cysteine sulfite lyase
   2 Reduced glutathione + S-Sulfo-L-cysteine => L-Cysteine + Oxidized glutathione + H+ + Sulfite  (cytosol)
   MetaNetX MNXR104299

Genes: k141_26_20, k141_4_28, k141_94_19, k141_81_97, k141_81_98, k141_81_99, k141_320_12, k141_320_18, k141_167_10, k141_268_24, k141_26_24, k141_322_2, k141_322_9, k141_76_9, k141_32_33, k141_254_27, k141_28_18, k141_81_91, k141_156_105, k141_133_20, k141_144_119, k141_258_2, k141_294_75, k141_304_60, k141_6_43, k141_144_103, k141_143_68, k141_37_66, k141_100_16, k141_254_25, k141_284_16, k141_322_63, k141_81_110, k141_127_28, k141_290_53, k141_294_41, k141_287_81, k141_290_56, k141_81_111, k141_81_112

Subsystem: Cysteine Metabolism